Methane metabolism in Pseudoalteromonas atlantica (strain T6c / ATCC BAA-1087)
Subsystem of Path2Models BMID000000141720, a genome-scale metabolic model of Pseudoalteromonas atlantica (strain T6c / ATCC BAA-1087). It holds 32 reactions and 68 genes.
The model assigns no subsystems; reactions are grouped by the KEGG pathway of their KEGG reaction, so a group may be only a fragment of its pathway. Arrows are two-way because the pipeline did not curate directions.

1. D-fructose-1,6-bisphosphate D-glyceraldehyde-3-phosphate-lyase (glycerone-phosphate-forming) (MNXR2184_i), EC 4.1.2.13
   D-fructofuranose 1,6-bisphosphate(4-) <-> D-glyceraldehyde 3-phosphate + glycerone phosphate  (intracellular)
   Genes: Patl_3327 or MetaCyc_GHGT_3396_MONOMER

2. ATP:D-fructose-6-phosphate 1-phosphotransferase (MNXR39694_i), EC 2.7.1.11
   H(+) + D-fructofuranose 1,6-bisphosphate(4-) + ADP <-> ATP + beta-D-fructofuranose 6-phosphate(2-)  (intracellular)
   Genes: Patl_2087 or Patl_2592 or Patl_0242 or MetaCyc_GHGT_2122_MONOMER or MetaCyc_GHGT_2644_MONOMER

3. D-Fructose-1,6-bisphosphate 1-phosphohydrolase (MNXR39683_i), EC 3.1.3.11
   H2O + D-fructofuranose 1,6-bisphosphate(4-) <-> beta-D-fructofuranose 6-phosphate(2-) + phosphate  (intracellular)
   Genes: Patl_0242 or Patl_2087 or Patl_2592 or MetaCyc_GHGT_248_MONOMER

4. 3-Phosphoserine:2-oxoglutarate aminotransferase (MNXR32268_i), EC 2.6.1.52
   2-oxoglutarate + O-phospho-L-serine <-> 3-phospho-hydroxypyruvate + L-glutamate  (intracellular)
   Genes: Patl_2469 or MetaCyc_GHGT_2515_MONOMER

5. 3-Phospho-D-glycerate:NAD+ 2-oxidoreductase (MNXR4184_i), EC 1.1.1.95
   H(+) + NADH(2-) + 3-phospho-hydroxypyruvate <-> 3-phospho-D-glycerate + NAD(+)  (intracellular)
   Genes: Patl_1156 or MetaCyc_GHGT_1178_MONOMER

6. 2-Phospho-D-glycerate 2,3-phosphomutase (MNXR4195_i), EC 5.4.2.1, 5.4.2.4
   3-phospho-D-glycerate <-> 2-phospho-D-glycerate  (intracellular)
   Genes: Patl_1132 or Patl_1136 or Patl_2593 or Patl_3611 or MetaCyc_GHGT_646_MONOMER or MetaCyc_GHGT_1152_MONOMER or MetaCyc_GHGT_1156_MONOMER or MetaCyc_GHGT_1844_MONOMER or MetaCyc_GHGT_2645_MONOMER or MetaCyc_GHGT_3683_MONOMER

7. 2-phospho-D-glycerate hydro-lyase (phosphoenolpyruvate-forming) (MNXR1898_i), EC 4.2.1.11
   H2O + phosphoenolpyruvate <-> 2-phospho-D-glycerate  (intracellular)
   Genes: Patl_3266 or MetaCyc_GHGT_3335_MONOMER

8. ATP:(R)-glycerate 2-phosphotransferase (MNXR2757_i), EC 2.7.1.165, 2.7.1.31
   H(+) + 2-phospho-D-glycerate + ADP <-> D-glycerate + ATP  (intracellular)
   Genes: MetaCyc_GHGT_343_MONOMER

9. D-Glycerate:NAD+ 2-oxidoreductase (MNXR2769_i), EC 1.1.1.26, 1.1.1.29, 1.1.1.79, 1.1.1.81
   H(+) + NADH(2-) + 3-hydroxypyruvate <-> D-glycerate + NAD(+)  (intracellular)
   Genes: Patl_0336 or Patl_1447

10. (S)-malate:NAD+ oxidoreductase (MNXR3464_i), EC 1.1.1.299, 1.1.1.37, 1.1.1.38
   H(+) + NADH(2-) + oxaloacetate <-> NAD(+) + (S)-malate  (intracellular)
   Genes: Patl_0539 or MetaCyc_GHGT_551_MONOMER

11. (S)-Malate:CoA ligase (ADP-forming) (MNXR9750_i), EC 6.2.1.9
   CoA + ATP + (S)-malate <-> (S)-malyl-CoA + ADP + phosphate  (intracellular)
   Genes: MetaCyc_GHGT_1834_MONOMER

12. (3S)-3-carboxy-3-hydroxypropanoyl-CoA glyoxylate-lyase (acetyl-CoA-forming) (MNXR7109_i), EC 4.1.3.24
   acetyl-CoA(4-) + glyoxylate <-> (S)-malyl-CoA  (intracellular)

13. Formaldehyde:NAD+ oxidoreductase (MNXR651_i), EC 1.2.1.22, 1.2.1.24, 1.2.1.3, 1.2.1.32, 1.2.1.46, 1.5.1.12
   H2O + formaldehyde + NAD(+) <-> 2 H(+) + NADH(2-) + formate  (intracellular)
   Genes: Patl_0850

14. Formate:NAD+ oxidoreductase (MNXR2200_i), EC 1.2.1.2
   formate + NAD(+) <-> NADH(2-) + CO(2)  (intracellular)
   Genes: Patl_2236 or MetaCyc_GHGT_2897_MONOMER or MetaCyc_GHGT_2271_MONOMER or MetaCyc_GHGT_2896_MONOMER

15. phosphate:oxaloacetate carboxy-lyase (adding phosphate;phosphoenolpyruvate-forming) (MNXR4381_i), EC 4.1.1.31
   H(+) + oxaloacetate + phosphate <-> CO(2) + H2O + phosphoenolpyruvate  (intracellular)
   Genes: Patl_0606 or Patl_2282

16. pyruvate:ferredoxin 2-oxidoreductase (CoA-acetylating) (MNXR56605_i), EC 1.2.7.-, 1.2.7.1
   H(+) + CO(2) + reduced ferredoxin + acetyl-CoA(4-) <-> CoA + oxidized ferredoxin + pyruvate  (intracellular)
   Genes: Patl_1114 or Patl_1115 or Patl_3350 or Patl_3351 or Patl_3352

17. ATP:pyruvate,water phosphotransferase (MNXR4414_i), EC 2.7.9.2
   H2O + pyruvate + ATP <-> 2 H(+) + AMP + phosphoenolpyruvate + phosphate  (intracellular)
   Genes: Patl_1744 or Patl_2594 or Patl_0968 or MetaCyc_GHGT_2646_MONOMER or MetaCyc_GHGT_1777_MONOMER

18. formate:NADP+ oxidoreductase (MNXR6148_i), EC 1.2.1.2, 1.2.1.43
   formate + NADP(+) <-> CO(2) + NADPH  (intracellular)
   Genes: Patl_2236 or MetaCyc_GHGT_2897_MONOMER

19. S-(hydroxymethyl)glutathione dehydrogenase (MNXR2062_i), EC 1.-.-.-, 1.1.1.284
   H(+) + NADH(2-) + S-formylglutathionate(1-) <-> S-(hydroxymethyl)glutathione(1-) + NAD(+)  (intracellular)
   Genes: Patl_1438 or Patl_1829

20. S-(hydroxymethyl)glutathione synthase (MNXR2064_i), EC 4.4.1.22
   formaldehyde + glutathione <-> S-(hydroxymethyl)glutathione(1-)  (intracellular)

21. methanol:NAD+ oxidoreductase (MNXR640_i), EC 1.1.1.244
   H(+) + NADH(2-) + formaldehyde <-> methanol + NAD(+)  (intracellular)
   Genes: Patl_0481 or Patl_0766 or Patl_1107 or Patl_1975

22. Methanol:oxygen oxidereductase (MNXR10335_i), EC 1.1.3.13
   hydrogen peroxide + formaldehyde <-> methanol + dioxygen  (intracellular)
   Genes: Patl_0481 or Patl_0766 or Patl_1107 or Patl_1975

23. methanol:ferricytochrome-c oxidoreductase (MNXR14745_i), EC 1.1.2.7
   2 H(+) + 2 ferrocytochrome c + formaldehyde <-> methanol + 2 ferricytochrome c  (intracellular)
   Genes: Patl_0481 or Patl_0766 or Patl_1107 or Patl_1975

24. S-Formylglutathione hydrolase (MNXR4826_i), EC 3.1.2.12
   H2O + S-formylglutathionate(1-) <-> H(+) + formate + glutathione  (intracellular)
   Genes: Patl_1439

25. O-phospho-L-serine phosphohydrolase (MNXR4486_i), EC 3.1.3.2, 3.1.3.26, 3.1.3.3, 3.1.3.8
   H2O + O-phospho-L-serine <-> L-serine + phosphate  (intracellular)
   Genes: Patl_1278 or MetaCyc_GHGT_1300_MONOMER

26. L-Serine:glyoxylate aminotransferase (MNXR5465_i), EC 2.6.1.45
   L-serine + glyoxylate <-> glycine + 3-hydroxypyruvate  (intracellular)
   Genes: Patl_2043 or Patl_1299

27. 5,10-Methylenetetrahydrofolate:glycine hydroxymethyltransferase (MNXR2619_i), EC 2.1.2.1
   (6R)-5,10-methylenetetrahydrofolate + H2O + glycine <-> L-serine + (6S)-5,6,7,8-tetrahydrofolate  (intracellular)
   Genes: Patl_1299 or Patl_3592 or MetaCyc_GHGT_1321_MONOMER

28. 5,10-methylenetetrahydromethanopterin:glycine hydroxymethyltransferase (MNXR18595_i), EC 2.1.2.-, 2.1.2.1
   H2O + glycine + 5,10-methylenetetrahydromethanopterin(3-) <-> L-serine + 5,6,7,8-tetrahydromethanopterin(3-)  (intracellular)
   Genes: Patl_1299

29. acetyl-CoA:phosphate acetyltransferase (MNXR4502_i), EC 2.3.1.8
   CoA + acetyl phosphate(2-) <-> acetyl-CoA(4-) + phosphate  (intracellular)
   Genes: Patl_2591 or MetaCyc_GHGT_2643_MONOMER

30. Acetate:CoA ligase (AMP-forming) (MNXR453_i), EC 6.2.1.1
   diphosphate(3-) + AMP + acetyl-CoA(4-) <-> CoA + acetate + ATP  (intracellular)
   Genes: Patl_0521 or MetaCyc_GHGT_533_MONOMER

31. ATP:acetate phosphotransferase (MNXR390_i), EC 2.7.2.1, 2.7.2.15
   acetyl phosphate(2-) + ADP <-> acetate + ATP  (intracellular)
   Genes: Patl_2590 or MetaCyc_GHGT_2642_MONOMER

32. methylamine:amicyanin oxidoreductase (deaminating) (MNXR57492_i), EC 1.4.9.1
   NH4(+) + a reduced amicyanin + formaldehyde <-> Amicyanin + H2O + methylammonium  (intracellular)
   Genes: Patl_0157 or Patl_0160

Genes: Patl_3327, MetaCyc_GHGT_3396_MONOMER, Patl_3266, MetaCyc_GHGT_3335_MONOMER, Patl_1132, Patl_1136, Patl_2593, Patl_3611, MetaCyc_GHGT_646_MONOMER, MetaCyc_GHGT_1152_MONOMER, MetaCyc_GHGT_1156_MONOMER, MetaCyc_GHGT_1844_MONOMER, MetaCyc_GHGT_2645_MONOMER, MetaCyc_GHGT_3683_MONOMER, Patl_2087, Patl_2592, Patl_0242, MetaCyc_GHGT_2122_MONOMER, MetaCyc_GHGT_2644_MONOMER, MetaCyc_GHGT_248_MONOMER, Patl_0521, MetaCyc_GHGT_533_MONOMER, Patl_0539, MetaCyc_GHGT_551_MONOMER, Patl_2043, Patl_1299, Patl_1156, MetaCyc_GHGT_1178_MONOMER, Patl_2469, MetaCyc_GHGT_2515_MONOMER, Patl_1278, MetaCyc_GHGT_1300_MONOMER, Patl_3592, MetaCyc_GHGT_1321_MONOMER, Patl_0336, Patl_1447, Patl_2591, MetaCyc_GHGT_2643_MONOMER, Patl_2590, MetaCyc_GHGT_2642_MONOMER, Patl_0606, Patl_2282, Patl_1744, Patl_2594, Patl_0968, MetaCyc_GHGT_2646_MONOMER, MetaCyc_GHGT_1777_MONOMER, Patl_0850, Patl_2236, MetaCyc_GHGT_2897_MONOMER, MetaCyc_GHGT_2271_MONOMER, MetaCyc_GHGT_2896_MONOMER, Patl_1439, Patl_1438, Patl_1829, Patl_0157, Patl_0160, Patl_0481, Patl_0766, Patl_1107, Patl_1975, Patl_1114, Patl_1115, Patl_3350, Patl_3351, Patl_3352, MetaCyc_GHGT_343_MONOMER, MetaCyc_GHGT_1834_MONOMER